Metabolic pathways - Anaerotruncus colihominis (part 1 of 5)
KEGG pathway acol01100
Organism: Anaerotruncus colihominis (Prokaryotes > Bacteria > Clostridia > Anaerotruncus)
Genes are placed on KEGG's reference pathway by orthology. The organism may not use every step.
Class: Pathway map

Fatty acid biosynthesis, elongation (module M00083, complete in this genome)
Step 1: Acetyl-[acyl-carrier protein] + Malonyl-[acyl-carrier protein] <=> Acetoacetyl-[acp]. Acetyl-[acyl-carrier protein] + Malonyl-[acyl-carrier protein] <=> Acetoacetyl-[acp] + CO2 + Acyl-carrier protein (R04355, EC 2.3.1.179). Catalysed by 3-oxoacyl-[acyl-carrier-protein] synthase II: fabF (K5I23_07780).
Step 2: Acetoacetyl-[acp] <=> (3R)-3-Hydroxybutanoyl-[acyl-carrier protein]. (3R)-3-Hydroxybutanoyl-[acyl-carrier protein] + NADP+ <=> Acetoacetyl-[acp] + NADPH + H+ (R04533, EC 1.1.1.100). Catalysed by 3-oxoacyl-[acyl-carrier protein] reductase: fabG (K5I23_07775), fabG (K5I23_12270).
Step 3: (3R)-3-Hydroxybutanoyl-[acyl-carrier protein] <=> But-2-enoyl-[acyl-carrier protein]. (3R)-3-Hydroxybutanoyl-[acyl-carrier protein] <=> But-2-enoyl-[acyl-carrier protein] + H2O (R04428, EC 4.2.1.59). Catalysed by 3-hydroxyacyl-[acyl-carrier-protein] dehydratase: fabZ (K5I23_07785).
Step 4: But-2-enoyl-[acyl-carrier protein] <=> Butyryl-[acp]. Butyryl-[acp] + NAD+ <=> But-2-enoyl-[acyl-carrier protein] + NADH + H+ (R04429, EC 1.3.1.9). Catalysed by enoyl-[acyl-carrier protein] reductase II: fabK (K5I23_07770).
Step 5: Butyryl-[acp] + Malonyl-[acyl-carrier protein] <=> 3-Oxohexanoyl-[acp]. Butyryl-[acp] + Malonyl-[acyl-carrier protein] <=> 3-Oxohexanoyl-[acp] + CO2 + Acyl-carrier protein (R04952, EC 2.3.1.179). Catalysed by 3-oxoacyl-[acyl-carrier-protein] synthase II: fabF.
Step 6: 3-Oxohexanoyl-[acp] <=> (3R)-3-Hydroxyhexanoyl-[acyl-carrier protein]. (3R)-3-Hydroxyhexanoyl-[acyl-carrier protein] + NADP+ <=> 3-Oxohexanoyl-[acp] + NADPH + H+ (R04953, EC 1.1.1.100). Catalysed by 3-oxoacyl-[acyl-carrier protein] reductase: fabG.
Step 7: (3R)-3-Hydroxyhexanoyl-[acyl-carrier protein] <=> trans-Hex-2-enoyl-[acp]. (3R)-3-Hydroxyhexanoyl-[acyl-carrier protein] <=> trans-Hex-2-enoyl-[acp] + H2O (R04954, EC 4.2.1.59). Catalysed by 3-hydroxyacyl-[acyl-carrier-protein] dehydratase: fabZ.
Step 8: trans-Hex-2-enoyl-[acp] <=> Hexanoyl-[acp]. Hexanoyl-[acp] + NAD+ <=> trans-Hex-2-enoyl-[acp] + NADH + H+ (R04955, EC 1.3.1.9). Catalysed by enoyl-[acyl-carrier protein] reductase II: fabK.
Step 9: Hexanoyl-[acp] + Malonyl-[acyl-carrier protein] <=> 3-Oxooctanoyl-[acp]. Hexanoyl-[acp] + Malonyl-[acyl-carrier protein] <=> 3-Oxooctanoyl-[acp] + CO2 + Acyl-carrier protein (R04957, EC 2.3.1.179). Catalysed by 3-oxoacyl-[acyl-carrier-protein] synthase II: fabF.
Step 10: 3-Oxooctanoyl-[acp] <=> (3R)-3-Hydroxyoctanoyl-[acyl-carrier protein]. (3R)-3-Hydroxyoctanoyl-[acyl-carrier protein] + NADP+ <=> 3-Oxooctanoyl-[acp] + NADPH + H+ (R04536, EC 1.1.1.100). Catalysed by 3-oxoacyl-[acyl-carrier protein] reductase: fabG.
Step 11: (3R)-3-Hydroxyoctanoyl-[acyl-carrier protein] <=> trans-Oct-2-enoyl-[acp]. (3R)-3-Hydroxyoctanoyl-[acyl-carrier protein] <=> trans-Oct-2-enoyl-[acp] + H2O (R04537, EC 4.2.1.59). Catalysed by 3-hydroxyacyl-[acyl-carrier-protein] dehydratase: fabZ.
Step 12: trans-Oct-2-enoyl-[acp] <=> Octanoyl-[acp]. Octanoyl-[acp] + NAD+ <=> trans-Oct-2-enoyl-[acp] + NADH + H+ (R04958, EC 1.3.1.9). Catalysed by enoyl-[acyl-carrier protein] reductase II: fabK.
Step 13: Octanoyl-[acp] + Malonyl-[acyl-carrier protein] <=> 3-Oxodecanoyl-[acp]. Octanoyl-[acp] + Malonyl-[acyl-carrier protein] <=> 3-Oxodecanoyl-[acp] + CO2 + Acyl-carrier protein (R04960, EC 2.3.1.179). Catalysed by 3-oxoacyl-[acyl-carrier-protein] synthase II: fabF.
Step 14: 3-Oxodecanoyl-[acp] <=> (3R)-3-Hydroxydecanoyl-[acyl-carrier protein]. (3R)-3-Hydroxydecanoyl-[acyl-carrier protein] + NADP+ <=> 3-Oxodecanoyl-[acp] + NADPH (R04534, EC 1.1.1.100). Catalysed by 3-oxoacyl-[acyl-carrier protein] reductase: fabG.
Step 15: (3R)-3-Hydroxydecanoyl-[acyl-carrier protein] <=> trans-Dec-2-enoyl-[acp]. (3R)-3-Hydroxydecanoyl-[acyl-carrier protein] <=> trans-Dec-2-enoyl-[acp] + H2O (R04535, EC 4.2.1.59). Catalysed by 3-hydroxyacyl-[acyl-carrier-protein] dehydratase: fabZ.
Step 16: trans-Dec-2-enoyl-[acp] <=> Decanoyl-[acp]. Decanoyl-[acp] + NAD+ <=> trans-Dec-2-enoyl-[acp] + NADH + H+ (R04961, EC 1.3.1.9). Catalysed by enoyl-[acyl-carrier protein] reductase II: fabK.
Step 17: Decanoyl-[acp] + Malonyl-[acyl-carrier protein] <=> 3-Oxododecanoyl-[acp]. Decanoyl-[acp] + Malonyl-[acyl-carrier protein] <=> 3-Oxododecanoyl-[acp] + CO2 + Acyl-carrier protein (R04963, EC 2.3.1.179). Catalysed by 3-oxoacyl-[acyl-carrier-protein] synthase II: fabF.
Step 18: 3-Oxododecanoyl-[acp] <=> (3R)-3-Hydroxydodecanoyl-[acyl-carrier protein]. (3R)-3-Hydroxydodecanoyl-[acyl-carrier protein] + NADP+ <=> 3-Oxododecanoyl-[acp] + NADPH + H+ (R04964, EC 1.1.1.100). Catalysed by 3-oxoacyl-[acyl-carrier protein] reductase: fabG.
Step 19: (3R)-3-Hydroxydodecanoyl-[acyl-carrier protein] <=> trans-Dodec-2-enoyl-[acp]. (3R)-3-Hydroxydodecanoyl-[acyl-carrier protein] <=> trans-Dodec-2-enoyl-[acp] + H2O (R04965, EC 4.2.1.59). Catalysed by 3-hydroxyacyl-[acyl-carrier-protein] dehydratase: fabZ.
Step 20: trans-Dodec-2-enoyl-[acp] <=> Dodecanoyl-[acyl-carrier protein]. Dodecanoyl-[acyl-carrier protein] + NAD+ <=> trans-Dodec-2-enoyl-[acp] + NADH + H+ (R04724, EC 1.3.1.9). Catalysed by enoyl-[acyl-carrier protein] reductase II: fabK.
Step 21: Dodecanoyl-[acyl-carrier protein] + Malonyl-[acyl-carrier protein] <=> 3-Oxotetradecanoyl-[acp]. Dodecanoyl-[acyl-carrier protein] + Malonyl-[acyl-carrier protein] <=> 3-Oxotetradecanoyl-[acp] + CO2 + Acyl-carrier protein (R04726, EC 2.3.1.179). Catalysed by 3-oxoacyl-[acyl-carrier-protein] synthase II: fabF.
Step 22: 3-Oxotetradecanoyl-[acp] <=> (3R)-3-Hydroxytetradecanoyl-[acyl-carrier protein]. (3R)-3-Hydroxytetradecanoyl-[acyl-carrier protein] + NADP+ <=> 3-Oxotetradecanoyl-[acp] + NADPH + H+ (R04566, EC 1.1.1.100). Catalysed by 3-oxoacyl-[acyl-carrier protein] reductase: fabG.
Step 23: (3R)-3-Hydroxytetradecanoyl-[acyl-carrier protein] <=> trans-Tetradec-2-enoyl-[acp]. (3R)-3-Hydroxytetradecanoyl-[acyl-carrier protein] <=> trans-Tetradec-2-enoyl-[acp] + H2O (R04568, EC 4.2.1.59). Catalysed by 3-hydroxyacyl-[acyl-carrier-protein] dehydratase: fabZ.
Step 24: trans-Tetradec-2-enoyl-[acp] <=> Tetradecanoyl-[acp]. Tetradecanoyl-[acp] + NAD+ <=> trans-Tetradec-2-enoyl-[acp] + NADH + H+ (R04966, EC 1.3.1.9). Catalysed by enoyl-[acyl-carrier protein] reductase II: fabK.
Step 25: Tetradecanoyl-[acp] + Malonyl-[acyl-carrier protein] <=> 3-Oxohexadecanoyl-[acp]. Tetradecanoyl-[acp] + Malonyl-[acyl-carrier protein] <=> 3-Oxohexadecanoyl-[acp] + CO2 + Acyl-carrier protein (R04968, EC 2.3.1.179). Catalysed by 3-oxoacyl-[acyl-carrier-protein] synthase II: fabF.
Step 26: 3-Oxohexadecanoyl-[acp] <=> (3R)-3-Hydroxypalmitoyl-[acyl-carrier protein]. (3R)-3-Hydroxypalmitoyl-[acyl-carrier protein] + NADP+ <=> 3-Oxohexadecanoyl-[acp] + NADPH + H+ (R04543, EC 1.1.1.100). Catalysed by 3-oxoacyl-[acyl-carrier protein] reductase: fabG.
Step 27: (3R)-3-Hydroxypalmitoyl-[acyl-carrier protein] <=> trans-Hexadec-2-enoyl-[acp]. (3R)-3-Hydroxypalmitoyl-[acyl-carrier protein] <=> trans-Hexadec-2-enoyl-[acp] + H2O (R04544, EC 4.2.1.59). Catalysed by 3-hydroxyacyl-[acyl-carrier-protein] dehydratase: fabZ.
Step 28: trans-Hexadec-2-enoyl-[acp] <=> Hexadecanoyl-[acp]. Hexadecanoyl-[acp] + NAD+ <=> trans-Hexadec-2-enoyl-[acp] + NADH + H+ (R04969, EC 1.3.1.9). Catalysed by enoyl-[acyl-carrier protein] reductase II: fabK.

Histidine biosynthesis, PRPP => histidine (module M00026, complete in this genome)
Step 1: 5-Phospho-alpha-D-ribose 1-diphosphate <=> 1-(5-Phospho-D-ribosyl)-ATP. 1-(5-Phospho-D-ribosyl)-ATP + Diphosphate <=> ATP + 5-Phospho-alpha-D-ribose 1-diphosphate (R01071, EC 2.4.2.17). Catalysed by ATP phosphoribosyltransferase: hisG (K5I23_15710); ATP phosphoribosyltransferase regulatory subunit: hisZ (K5I23_15715).
Step 2: 1-(5-Phospho-D-ribosyl)-ATP <=> Phosphoribosyl-AMP. 1-(5-Phospho-D-ribosyl)-ATP + H2O <=> Phosphoribosyl-AMP + Diphosphate (R04035, EC 3.6.1.31). Catalysed by phosphoribosyl-ATP pyrophosphohydrolase: hisE (K5I23_15670).
Step 3: Phosphoribosyl-AMP <=> 5-(5-Phospho-D-ribosylaminoformimino)-1-(5-phosphoribosyl)-imidazole-4-carboxamide. Phosphoribosyl-AMP + H2O <=> 5-(5-Phospho-D-ribosylaminoformimino)-1-(5-phosphoribosyl)-imidazole-4-carboxamide (R04037, EC 3.5.4.19). Catalysed by phosphoribosyl-AMP cyclohydrolase: hisI (K5I23_15675).
Step 4: 5-(5-Phospho-D-ribosylaminoformimino)-1-(5-phosphoribosyl)-imidazole-4-carboxamide <=> N-(5'-Phospho-D-1'-ribulosylformimino)-5-amino-1-(5''-phospho-D-ribosyl)-4-imidazolecarboxamide (R04640, EC 5.3.1.16). Catalysed by phosphoribosylformimino-5-aminoimidazole carboxamide ribotide isomerase: hisA (K5I23_15685).
Step 5: N-(5'-Phospho-D-1'-ribulosylformimino)-5-amino-1-(5''-phospho-D-ribosyl)-4-imidazolecarboxamide <=> D-erythro-1-(Imidazol-4-yl)glycerol 3-phosphate. N-(5'-Phospho-D-1'-ribulosylformimino)-5-amino-1-(5''-phospho-D-ribosyl)-4-imidazolecarboxamide + L-Glutamine <=> D-erythro-1-(Imidazol-4-yl)glycerol 3-phosphate + 1-(5'-Phosphoribosyl)-5-amino-4-imidazolecarboxamide + L-Glutamate (R04558, EC 4.3.2.10). Catalysed by imidazole glycerol-phosphate synthase subunit HisF: hisF (K5I23_15680); imidazole glycerol-phosphate synthase subunit HisH: hisH (K5I23_15690).
Step 6: D-erythro-1-(Imidazol-4-yl)glycerol 3-phosphate <=> 3-(Imidazol-4-yl)-2-oxopropyl phosphate. D-erythro-1-(Imidazol-4-yl)glycerol 3-phosphate <=> 3-(Imidazol-4-yl)-2-oxopropyl phosphate + H2O (R03457, EC 4.2.1.19). Catalysed by imidazoleglycerol-phosphate dehydratase: hisB (K5I23_15695).
Step 7: 3-(Imidazol-4-yl)-2-oxopropyl phosphate <=> L-Histidinol phosphate. L-Histidinol phosphate + 2-Oxoglutarate <=> 3-(Imidazol-4-yl)-2-oxopropyl phosphate + L-Glutamate (R03243, EC 2.6.1.9). Catalysed by histidinol-phosphate aminotransferase: K5I23_15700.
Step 8: L-Histidinol phosphate <=> L-Histidinol. L-Histidinol phosphate + H2O <=> L-Histidinol + Orthophosphate (R03013, EC 3.1.3.15). Catalysed by histidinol-phosphatase (PHP family): K5I23_01940.
Step 9: L-Histidinol <=> L-Histidinal. L-Histidinol + NAD+ <=> L-Histidinal + NADH + H+ (R03012, EC 1.1.1.23). Catalysed by histidinol dehydrogenase: hisD (K5I23_15705).
Step 10: L-Histidinal <=> L-Histidine. L-Histidinal + H2O + NAD+ <=> L-Histidine + NADH + H+ (R01163, EC 1.1.1.23). Catalysed by histidinol dehydrogenase: hisD.

Glycolysis (Embden-Meyerhof pathway), glucose => pyruvate (module M00001, complete in this genome)
Step 1: alpha-D-Glucose <=> alpha-D-Glucose 6-phosphate. ATP + alpha-D-Glucose <=> ADP + alpha-D-Glucose 6-phosphate (R01786, EC 2.7.1.2). Catalysed by glucokinase: K5I23_04935, K5I23_08790, K5I23_08815, K5I23_16530.
Step 2: alpha-D-Glucose 6-phosphate <=> D-Fructose 6-phosphate (R13199, EC 5.3.1.9). Catalysed by glucose-6-phosphate isomerase: K5I23_09185.
Step 3: D-Fructose 6-phosphate <=> D-Fructose 1,6-bisphosphate. ATP + D-Fructose 6-phosphate <=> ADP + D-Fructose 1,6-bisphosphate (R00756, EC 2.7.1.11). Catalysed by 6-phosphofructokinase 1: pfkA (K5I23_16500); ATP-dependent phosphofructokinase / diphosphate-dependent phosphofructokinase: K5I23_01515.
Step 4: D-Fructose 1,6-bisphosphate <=> Glycerone phosphate + D-Glyceraldehyde 3-phosphate (R01068, EC 4.1.2.13). Catalysed by fructose-bisphosphate aldolase, class II: fba (K5I23_01195).
Step 5: Glycerone phosphate <=> D-Glyceraldehyde 3-phosphate. D-Glyceraldehyde 3-phosphate <=> Glycerone phosphate (R01015, EC 5.3.1.1). Catalysed by triosephosphate isomerase (TIM): tpiA (K5I23_06105), K5I23_08720.
Step 6: D-Glyceraldehyde 3-phosphate <=> 3-Phospho-D-glyceroyl phosphate. D-Glyceraldehyde 3-phosphate + Orthophosphate + NAD+ <=> 3-Phospho-D-glyceroyl phosphate + NADH + H+ (R01061, EC 1.2.1.12). Catalysed by glyceraldehyde 3-phosphate dehydrogenase (phosphorylating): gap (K5I23_10370).
Step 7: 3-Phospho-D-glyceroyl phosphate <=> 3-Phospho-D-glycerate. ATP + 3-Phospho-D-glycerate <=> ADP + 3-Phospho-D-glyceroyl phosphate (R01512, EC 2.7.2.3). Catalysed by phosphoglycerate kinase: K5I23_06100.
Step 8: 3-Phospho-D-glycerate <=> 2-Phospho-D-glycerate. 2-Phospho-D-glycerate <=> 3-Phospho-D-glycerate (R01518, EC 5.4.2.12). Catalysed by 2,3-bisphosphoglycerate-independent phosphoglycerate mutase: gpmI (K5I23_06110); 2,3-bisphosphoglycerate-independent phosphoglycerate mutase: K5I23_06725.
Step 9: 2-Phospho-D-glycerate <=> Phosphoenolpyruvate. 2-Phospho-D-glycerate <=> Phosphoenolpyruvate + H2O (R00658, EC 4.2.1.11). Catalysed by enolase 1/2/3: eno (K5I23_04240).
Step 10: Phosphoenolpyruvate <=> Pyruvate. ATP + Pyruvate <=> ADP + Phosphoenolpyruvate (R00200, EC 2.7.1.40). Catalysed by pyruvate kinase: K5I23_01015, pyk (K5I23_04080).

Gluconeogenesis, oxaloacetate => fructose-6P (module M00003, complete in this genome)
Step 1: Oxaloacetate <=> Phosphoenolpyruvate. GTP + Oxaloacetate <=> GDP + Phosphoenolpyruvate + CO2 (R00431, EC 4.1.1.32). Catalysed by phosphoenolpyruvate carboxykinase (GTP): K5I23_07735. Alternatively: ITP + Oxaloacetate <=> IDP + Phosphoenolpyruvate + CO2 (R00726, EC 4.1.1.32). Catalysed by phosphoenolpyruvate carboxykinase (GTP): K5I23_07735.
Step 2: Phosphoenolpyruvate <=> 2-Phospho-D-glycerate. Reaction R00658 (eno), as in step 9 of module M00001.
Step 3: 2-Phospho-D-glycerate <=> 3-Phospho-D-glycerate. Reaction R01518 (gpmI, K5I23_06725), as in step 8 of module M00001.
Step 4: 3-Phospho-D-glycerate <=> 3-Phospho-D-glyceroyl phosphate. Reaction R01512 (K5I23_06100), as in step 7 of module M00001.
Step 5: 3-Phospho-D-glyceroyl phosphate <=> D-Glyceraldehyde 3-phosphate. Reaction R01061 (gap), as in step 6 of module M00001.
Step 6: D-Glyceraldehyde 3-phosphate <=> Glycerone phosphate. Reaction R01015 (tpiA, K5I23_08720), as in step 5 of module M00001.
Step 7: Glycerone phosphate + D-Glyceraldehyde 3-phosphate <=> D-Fructose 1,6-bisphosphate. Reaction R01068 (fba), as in step 4 of module M00001.
Step 8: D-Fructose 1,6-bisphosphate <=> D-Fructose 6-phosphate. D-Fructose 1,6-bisphosphate + H2O <=> D-Fructose 6-phosphate + Orthophosphate (R00762, EC 3.1.3.11). Catalysed by fructose-1,6-bisphosphatase III: K5I23_06485.

Lysine biosynthesis, DAP aminotransferase pathway, aspartate => lysine (module M00527, complete in this genome)
Step 1: L-Aspartate <=> 4-Phospho-L-aspartate. ATP + L-Aspartate <=> ADP + 4-Phospho-L-aspartate (R00480, EC 2.7.2.4). Catalysed by aspartate kinase: K5I23_14805.
Step 2: 4-Phospho-L-aspartate <=> L-Aspartate 4-semialdehyde. L-Aspartate 4-semialdehyde + Orthophosphate + NADP+ <=> 4-Phospho-L-aspartate + NADPH + H+ (R02291, EC 1.2.1.11). Catalysed by aspartate-semialdehyde dehydrogenase: asd (K5I23_15650).
Step 3: L-Aspartate 4-semialdehyde <=> (2S,4S)-4-Hydroxy-2,3,4,5-tetrahydrodipicolinate. L-Aspartate 4-semialdehyde + Pyruvate <=> (2S,4S)-4-Hydroxy-2,3,4,5-tetrahydrodipicolinate + H2O (R10147, EC 4.3.3.7). Catalysed by 4-hydroxy-tetrahydrodipicolinate synthase: dapA (K5I23_04325), dapA (K5I23_15655).
Step 4: (2S,4S)-4-Hydroxy-2,3,4,5-tetrahydrodipicolinate <=> 2,3,4,5-Tetrahydrodipicolinate. 2,3,4,5-Tetrahydrodipicolinate + NAD+ + H2O <=> (2S,4S)-4-Hydroxy-2,3,4,5-tetrahydrodipicolinate + NADH + H+ (R04198, EC 1.17.1.8). Catalysed by 4-hydroxy-tetrahydrodipicolinate reductase: dapB (K5I23_15660). Alternatively: 2,3,4,5-Tetrahydrodipicolinate + NADP+ + H2O <=> (2S,4S)-4-Hydroxy-2,3,4,5-tetrahydrodipicolinate + NADPH + H+ (R04199, EC 1.17.1.8). Catalysed by 4-hydroxy-tetrahydrodipicolinate reductase: dapB.
Step 5: 2,3,4,5-Tetrahydrodipicolinate <=> LL-2,6-Diaminoheptanedioate. LL-2,6-Diaminoheptanedioate + 2-Oxoglutarate <=> 2,3,4,5-Tetrahydrodipicolinate + L-Glutamate + H2O (R07613, EC 2.6.1.83). Catalysed by LL-diaminopimelate aminotransferase: K5I23_04875, K5I23_14980.
Step 6: LL-2,6-Diaminoheptanedioate <=> meso-2,6-Diaminoheptanedioate (R02735, EC 5.1.1.7). Catalysed by diaminopimelate epimerase: dapF (K5I23_14975).
Step 7: meso-2,6-Diaminoheptanedioate <=> L-Lysine. meso-2,6-Diaminoheptanedioate <=> L-Lysine + CO2 (R00451, EC 4.1.1.20). Catalysed by diaminopimelate decarboxylase: lysA (K5I23_01610).

UDP-MurNAc biosynthesis, Fru-6P => UDP-MurNAc (module M00995, complete in this genome)
Step 1: D-Fructose 6-phosphate <=> D-Glucosamine 6-phosphate. L-Glutamine + D-Fructose 6-phosphate <=> L-Glutamate + D-Glucosamine 6-phosphate (R00768, EC 2.6.1.16). Catalysed by glutamine---fructose-6-phosphate transaminase (isomerizing): K5I23_08340, glmS (K5I23_14170).
Step 2: D-Glucosamine 6-phosphate <=> alpha-D-Glucosamine 1-phosphate. alpha-D-Glucosamine 1-phosphate <=> D-Glucosamine 6-phosphate (R02060, EC 5.4.2.10). Catalysed by phosphoglucosamine mutase: glmM (K5I23_16015).
Step 3: alpha-D-Glucosamine 1-phosphate <=> N-Acetyl-alpha-D-glucosamine 1-phosphate. Acetyl-CoA + alpha-D-Glucosamine 1-phosphate <=> CoA + N-Acetyl-alpha-D-glucosamine 1-phosphate (R05332, EC 2.3.1.157). Catalysed by bifunctional UDP-N-acetylglucosamine pyrophosphorylase / glucosamine-1-phosphate N-acetyltransferase: glmU (K5I23_09010).
Step 4: N-Acetyl-alpha-D-glucosamine 1-phosphate <=> UDP-N-acetyl-alpha-D-glucosamine. UTP + N-Acetyl-alpha-D-glucosamine 1-phosphate <=> Diphosphate + UDP-N-acetyl-alpha-D-glucosamine (R00416, EC 2.7.7.23). Catalysed by bifunctional UDP-N-acetylglucosamine pyrophosphorylase / glucosamine-1-phosphate N-acetyltransferase: glmU.
Step 5: UDP-N-acetyl-alpha-D-glucosamine <=> UDP-N-acetyl-3-(1-carboxyvinyl)-D-glucosamine. Phosphoenolpyruvate + UDP-N-acetyl-alpha-D-glucosamine <=> UDP-N-acetyl-3-(1-carboxyvinyl)-D-glucosamine + Orthophosphate (R00660, EC 2.5.1.7). Catalysed by UDP-N-acetylglucosamine 1-carboxyvinyltransferase: K5I23_01820, murA (K5I23_11800).
Step 6: UDP-N-acetyl-3-(1-carboxyvinyl)-D-glucosamine <=> UDP-N-acetylmuramate. UDP-N-acetylmuramate + NAD+ <=> UDP-N-acetyl-3-(1-carboxyvinyl)-D-glucosamine + NADH + H+ (R03191, EC 1.3.1.98). Catalysed by UDP-N-acetylmuramate dehydrogenase: murB (K5I23_16525). Alternatively: UDP-N-acetylmuramate + NADP+ <=> UDP-N-acetyl-3-(1-carboxyvinyl)-D-glucosamine + NADPH + H+ (R03192, EC 1.3.1.98). Catalysed by UDP-N-acetylmuramate dehydrogenase: murB.

Ornithine biosynthesis, glutamate => ornithine (module M00028, complete in this genome)
Step 1: L-Glutamate <=> N-Acetyl-L-glutamate. Acetyl-CoA + L-Glutamate <=> CoA + N-Acetyl-L-glutamate (R00259, EC 2.3.1.1). Catalysed by glutamate N-acetyltransferase / amino-acid N-acetyltransferase: argJ (K5I23_07670).
Step 2: N-Acetyl-L-glutamate <=> N-Acetyl-L-glutamate 5-phosphate. ATP + N-Acetyl-L-glutamate <=> ADP + N-Acetyl-L-glutamate 5-phosphate (R02649, EC 2.7.2.8). Catalysed by acetylglutamate kinase: argB (K5I23_07675).
Step 3: N-Acetyl-L-glutamate 5-phosphate <=> N-Acetyl-L-glutamate 5-semialdehyde. N-Acetyl-L-glutamate 5-semialdehyde + Orthophosphate + NADP+ <=> N-Acetyl-L-glutamate 5-phosphate + NADPH + H+ (R03443, EC 1.2.1.38). Catalysed by N-acetyl-gamma-glutamyl-phosphate reductase: argC (K5I23_07665).
Step 4: N-Acetyl-L-glutamate 5-semialdehyde <=> N-Acetylornithine. N-Acetylornithine + 2-Oxoglutarate <=> N-Acetyl-L-glutamate 5-semialdehyde + L-Glutamate (R02283, EC 2.6.1.11). Catalysed by acetylornithine/N-succinyldiaminopimelate aminotransferase: K5I23_07680.
Step 5: N-Acetylornithine <=> L-Ornithine. N-Acetylornithine + H2O <=> Acetate + L-Ornithine (R00669, EC 3.5.1.16). Catalysed by acetylornithine deacetylase: K5I23_09905. Alternatively: N-Acetylornithine + L-Glutamate <=> L-Ornithine + N-Acetyl-L-glutamate (R02282, EC 2.3.1.35). Catalysed by glutamate N-acetyltransferase / amino-acid N-acetyltransferase: argJ.

Threonine biosynthesis, aspartate => homoserine => threonine (module M00018, complete in this genome)
Step 1: L-Aspartate <=> 4-Phospho-L-aspartate. Reaction R00480 (K5I23_14805), as in step 1 of module M00527.
Step 2: 4-Phospho-L-aspartate <=> L-Aspartate 4-semialdehyde. Reaction R02291 (asd), as in step 2 of module M00527.
Step 3: L-Aspartate 4-semialdehyde <=> L-Homoserine. L-Homoserine + NAD+ <=> L-Aspartate 4-semialdehyde + NADH + H+ (R01773, EC 1.1.1.3). Catalysed by homoserine dehydrogenase: K5I23_14795. Alternatively: L-Homoserine + NADP+ <=> L-Aspartate 4-semialdehyde + NADPH + H+ (R01775, EC 1.1.1.3). Catalysed by homoserine dehydrogenase: K5I23_14795.
Step 4: L-Homoserine <=> O-Phospho-L-homoserine. ATP + L-Homoserine <=> ADP + O-Phospho-L-homoserine (R01771, EC 2.7.1.39). Catalysed by homoserine kinase: thrB (K5I23_14800).
Step 5: O-Phospho-L-homoserine <=> L-Threonine. O-Phospho-L-homoserine + H2O <=> L-Threonine + Orthophosphate (R01466, EC 4.2.3.1). Catalysed by threonine synthase: thrC (K5I23_06730).

Citrate cycle, first carbon oxidation, oxaloacetate => 2-oxoglutarate (module M00010, complete in this genome)
Step 1: Oxaloacetate + Acetyl-CoA <=> Citrate. Citrate + CoA <=> Acetyl-CoA + H2O + Oxaloacetate (R00351, EC 2.3.3.1, 2.3.3.5). Catalysed by citrate synthase: K5I23_04895, K5I23_14670.
Step 2: Citrate <=> Isocitrate. Citrate <=> cis-Aconitate + H2O (R01325, EC 4.2.1.3). Catalysed by aconitate hydratase: K5I23_08250. Then: Isocitrate <=> cis-Aconitate + H2O (R01900, EC 4.2.1.3). Catalysed by aconitate hydratase: K5I23_08250. Alternatively: Citrate <=> Isocitrate (R01324, EC 4.2.1.3). Catalysed by aconitate hydratase: K5I23_08250.
Step 3: Isocitrate <=> 2-Oxoglutarate. Isocitrate + NAD+ <=> 2-Oxoglutarate + CO2 + NADH + H+ (R00709, EC 1.1.1.41). Catalysed by isocitrate dehydrogenase (NAD+): K5I23_03950.

Coenzyme A biosynthesis, pantothenate => CoA (module M00120, complete in this genome)
Step 1: Pantothenate <=> D-4'-Phosphopantothenate. ATP + Pantothenate <=> ADP + D-4'-Phosphopantothenate (R03018, EC 2.7.1.33). Catalysed by type III pantothenate kinase: K5I23_02010, K5I23_17185.
Step 2: D-4'-Phosphopantothenate <=> (R)-4'-Phosphopantothenoyl-L-cysteine. CTP + D-4'-Phosphopantothenate + L-Cysteine <=> CMP + Diphosphate + (R)-4'-Phosphopantothenoyl-L-cysteine (R04231, EC 6.3.2.5). Catalysed by phosphopantothenoylcysteine decarboxylase / phosphopantothenate---cysteine ligase: coaBC (K5I23_09700).
Step 3: (R)-4'-Phosphopantothenoyl-L-cysteine <=> Pantetheine 4'-phosphate. (R)-4'-Phosphopantothenoyl-L-cysteine <=> Pantetheine 4'-phosphate + CO2 (R03269, EC 4.1.1.36). Catalysed by phosphopantothenoylcysteine decarboxylase / phosphopantothenate---cysteine ligase: coaBC.
Step 4: Pantetheine 4'-phosphate <=> Dephospho-CoA. ATP + Pantetheine 4'-phosphate <=> Diphosphate + Dephospho-CoA (R03035, EC 2.7.7.3). Catalysed by pantetheine-phosphate adenylyltransferase: coaD (K5I23_03845).
Step 5: Dephospho-CoA <=> CoA. ATP + Dephospho-CoA <=> ADP + CoA (R00130, EC 2.7.1.24). Catalysed by dephospho-CoA kinase: coaE (K5I23_11545).

C1-unit interconversion, prokaryotes (module M00140, complete in this genome)
Step 1: Tetrahydrofolate <=> 5,10-Methylenetetrahydrofolate. 5,10-Methylenetetrahydrofolate + Glycine + H2O <=> Tetrahydrofolate + L-Serine (R00945, EC 2.1.2.1). Catalysed by glycine hydroxymethyltransferase: K5I23_11510.
Step 2: 5,10-Methylenetetrahydrofolate <=> 5,10-Methenyltetrahydrofolate. 5,10-Methylenetetrahydrofolate + NADP+ <=> 5,10-Methenyltetrahydrofolate + NADPH (R01220, EC 1.5.1.5). Catalysed by methylenetetrahydrofolate dehydrogenase (NADP+) / methenyltetrahydrofolate cyclohydrolase: folD (K5I23_15470).
Step 3: 5,10-Methenyltetrahydrofolate <=> 10-Formyltetrahydrofolate. 5,10-Methenyltetrahydrofolate + H2O <=> 10-Formyltetrahydrofolate + H+ (R01655, EC 3.5.4.9). Catalysed by methylenetetrahydrofolate dehydrogenase (NADP+) / methenyltetrahydrofolate cyclohydrolase: folD.
Step 4: 10-Formyltetrahydrofolate <=> Tetrahydrofolate. Tetrahydrofolate + Formate + ATP <=> ADP + Orthophosphate + 10-Formyltetrahydrofolate (R00943, EC 6.3.4.3). Catalysed by formate--tetrahydrofolate ligase: K5I23_08990.

Formaldehyde assimilation, ribulose monophosphate pathway (module M00345, complete in this genome)
Step 1: D-Ribulose 5-phosphate + Formaldehyde <=> D-arabino-Hex-3-ulose 6-phosphate (R05338, EC 4.1.2.43). Catalysed by 3-hexulose-6-phosphate synthase: K5I23_04770.
Step 2: D-arabino-Hex-3-ulose 6-phosphate <=> D-Fructose 6-phosphate (R05339, EC 5.3.1.27). Catalysed by 6-phospho-3-hexuloisomerase: hxlB (K5I23_04775), K5I23_04785.
Step 3: D-Fructose 6-phosphate <=> D-Fructose 1,6-bisphosphate. Reaction R00756 (pfkA, K5I23_01515), as in step 3 of module M00001.
Step 4: D-Fructose 1,6-bisphosphate <=> D-Glyceraldehyde 3-phosphate. Reaction R01068 (fba), as in step 4 of module M00001.

Galactose degradation, Leloir pathway, galactose => alpha-D-glucose-1P (module M00632, complete in this genome)
Step 1: D-Galactose <=> alpha-D-Galactose (R10619, EC 5.1.3.3). Catalysed by aldose 1-epimerase: K5I23_09760.
Step 2: alpha-D-Galactose <=> alpha-D-Galactose 1-phosphate. ATP + alpha-D-Galactose <=> ADP + alpha-D-Galactose 1-phosphate (R01092, EC 2.7.1.6). Catalysed by galactokinase: K5I23_11660.
Step 3: alpha-D-Galactose 1-phosphate + UDP-glucose <=> UDP-alpha-D-galactose + D-Glucose 1-phosphate. UDP-glucose + alpha-D-Galactose 1-phosphate <=> D-Glucose 1-phosphate + UDP-alpha-D-galactose (R00955, EC 2.7.7.12). Catalysed by UDPglucose--hexose-1-phosphate uridylyltransferase: galT (K5I23_11665).
Step 4: UDP-alpha-D-galactose <=> UDP-glucose. UDP-glucose <=> UDP-alpha-D-galactose (R00291, EC 5.1.3.2). Catalysed by UDP-glucose 4-epimerase: galE (K5I23_04170).

Leucine biosynthesis, 2-oxoisovalerate => 2-oxoisocaproate (module M00432, complete in this genome)
Step 1: 3-Methyl-2-oxobutanoic acid + Acetyl-CoA <=> alpha-Isopropylmalate. alpha-Isopropylmalate + CoA <=> Acetyl-CoA + 3-Methyl-2-oxobutanoic acid + H2O (R01213, EC 2.3.3.13). Catalysed by 2-isopropylmalate synthase: cimA (K5I23_14995), K5I23_15225.
Step 2: alpha-Isopropylmalate => (2R,3S)-3-Isopropylmalate. alpha-Isopropylmalate <=> 2-Isopropylmaleate + H2O (R03968, EC 4.2.1.33). Catalysed by 3-isopropylmalate/(R)-2-methylmalate dehydratase large subunit: K5I23_11330, leuC (K5I23_15230); 3-isopropylmalate/(R)-2-methylmalate dehydratase small subunit: K5I23_11335, leuD (K5I23_15235). Then: (2R,3S)-3-Isopropylmalate <=> 2-Isopropylmaleate + H2O (R04001, EC 4.2.1.33). Catalysed by 3-isopropylmalate/(R)-2-methylmalate dehydratase large subunit: K5I23_11330, leuC; 3-isopropylmalate/(R)-2-methylmalate dehydratase small subunit: K5I23_11335, leuD.
Step 3: (2R,3S)-3-Isopropylmalate <=> 4-Methyl-2-oxopentanoate. (2R,3S)-3-Isopropylmalate + NAD+ <=> (2S)-2-Isopropyl-3-oxosuccinate + NADH + H+ (R04426, EC 1.1.1.85). Catalysed by 3-isopropylmalate dehydrogenase: leuB (K5I23_10430). Then: 4-Methyl-2-oxopentanoate + CO2 <=> (2S)-2-Isopropyl-3-oxosuccinate (R01652). Non-enzymatic.

Pyruvate oxidation, pyruvate => acetyl-CoA (module M00307, complete in this genome)
Step 1: Pyruvate + Thiamin diphosphate => 2-(alpha-Hydroxyethyl)thiamine diphosphate. Pyruvate + Thiamin diphosphate <=> 2-(alpha-Hydroxyethyl)thiamine diphosphate + CO2 (R00014, EC 2.2.1.6). Catalysed by acetolactate synthase I/II/III large subunit: ilvB (K5I23_07700); acetolactate synthase I/III small subunit: ilvN (K5I23_07705).
Step 2: 2-(alpha-Hydroxyethyl)thiamine diphosphate + Enzyme N6-(lipoyl)lysine => [Dihydrolipoyllysine-residue acetyltransferase] S-acetyldihydrolipoyllysine + Thiamin diphosphate. Reaction R03270. No gene is listed for this step.
Step 3: [Dihydrolipoyllysine-residue acetyltransferase] S-acetyldihydrolipoyllysine => Acetyl-CoA + Enzyme N6-(dihydrolipoyl)lysine. Reaction R02569. No gene is listed for this step.
- Alternative to steps 1-3: Pyruvate <=> Acetyl-CoA. Pyruvate + CoA + NAD+ <=> Acetyl-CoA + CO2 + NADH + H+ (R00209, EC 1.2.1.104). Catalysed by dihydrolipoyl dehydrogenase: lpdA (K5I23_04160). Alternatively: 2 Reduced ferredoxin + Acetyl-CoA + CO2 + 2 H+ <=> 2 Oxidized ferredoxin + Pyruvate + CoA (R01196, EC 1.2.7.1, 1.2.7.11). Catalysed by pyruvate ferredoxin oxidoreductase alpha subunit: porA (K5I23_00915), porA (K5I23_14620); pyruvate ferredoxin oxidoreductase beta subunit: K5I23_00920, K5I23_14625; pyruvate ferredoxin oxidoreductase delta subunit: K5I23_00910, K5I23_14615; pyruvate ferredoxin oxidoreductase gamma subunit: K5I23_00905, K5I23_14610; 2-oxoglutarate/2-oxoacid ferredoxin oxidoreductase subunit alpha: K5I23_00490; 2-oxoglutarate/2-oxoacid ferredoxin oxidoreductase subunit beta: K5I23_00485; pyruvate-ferredoxin/flavodoxin oxidoreductase: nifJ (K5I23_08050). Alternatively: Pyruvate + CoA + Oxidized flavodoxin <=> Acetyl-CoA + CO2 + Reduced flavodoxin (R10866, EC 1.2.8.1). Catalysed by pyruvate-ferredoxin/flavodoxin oxidoreductase: nifJ.
Step 4: Enzyme N6-(dihydrolipoyl)lysine <=> Enzyme N6-(lipoyl)lysine. Enzyme N6-(dihydrolipoyl)lysine + NAD+ <=> Enzyme N6-(lipoyl)lysine + NADH + H+ (R07618, EC 1.8.1.4). Catalysed by dihydrolipoyl dehydrogenase: lpdA.

dTDP-L-Rha biosynthesis, Glc-1P => dTDP-L-Rha (module M00793, complete in this genome)
Step 1: D-Glucose 1-phosphate <=> dTDP-glucose. dTTP + D-Glucose 1-phosphate <=> Diphosphate + dTDP-glucose (R02328, EC 2.7.7.24). Catalysed by glucose-1-phosphate thymidylyltransferase: rfbA (K5I23_07070).
Step 2: dTDP-glucose <=> dTDP-4-oxo-6-deoxy-D-glucose. dTDP-glucose <=> dTDP-4-oxo-6-deoxy-D-glucose + H2O (R06513, EC 4.2.1.46). Catalysed by dTDP-glucose 4,6-dehydratase: rfbB (K5I23_07080).
Step 3: dTDP-4-oxo-6-deoxy-D-glucose <=> dTDP-4-dehydro-beta-L-rhamnose (R06514, EC 5.1.3.13). Catalysed by dTDP-4-dehydrorhamnose 3,5-epimerase: rfbC (K5I23_07075).
Step 4: dTDP-4-dehydro-beta-L-rhamnose <=> dTDP-L-rhamnose. dTDP-L-rhamnose + NADP+ <=> dTDP-4-dehydro-beta-L-rhamnose + NADPH + H+ (R02777, EC 1.1.1.133). Catalysed by dTDP-4-dehydrorhamnose reductase: rfbD (K5I23_07090).

Glycogen biosynthesis, glucose-1P => glycogen/starch (module M00854, complete in this genome)
Step 1: D-Glucose 1-phosphate <=> UDP-glucose. UTP + D-Glucose 1-phosphate <=> Diphosphate + UDP-glucose (R00289, EC 2.7.7.9). Catalysed by UTP--glucose-1-phosphate uridylyltransferase: galU (K5I23_12375).
Step 2: UDP-glucose <=> Amylose. Reaction R00292. No gene is listed for this step.
Step 3: From the substrate of step 1: D-Glucose 1-phosphate <=> ADP-glucose. ATP + D-Glucose 1-phosphate <=> Diphosphate + ADP-glucose (R00948, EC 2.7.7.27). Catalysed by glucose-1-phosphate adenylyltransferase: K5I23_10380, glgD (K5I23_10385).
Step 4: ADP-glucose <=> Amylose. ADP-glucose + Amylose <=> ADP + Amylose (R02421, EC 2.4.1.21). Catalysed by starch synthase: glgA (K5I23_10390).
Step 5: Amylose <=> Starch (R02110, EC 2.4.1.18). Catalysed by 1,4-alpha-glucan branching enzyme: glgB (K5I23_10375).

Thiamine salvage pathway, HMP/HET => TMP (module M00899, complete in this genome)
Step 1: 5-(2-Hydroxyethyl)-4-methylthiazole <=> 4-Methyl-5-(2-phosphooxyethyl)thiazole. ATP + 5-(2-Hydroxyethyl)-4-methylthiazole <=> ADP + 4-Methyl-5-(2-phosphooxyethyl)thiazole (R04448, EC 2.7.1.50). Catalysed by hydroxyethylthiazole kinase: thiM (K5I23_12870).
Step 2: New starting compound: 4-Amino-5-hydroxymethyl-2-methylpyrimidine <=> 4-Amino-2-methyl-5-(phosphooxymethyl)pyrimidine. ATP + 4-Amino-5-hydroxymethyl-2-methylpyrimidine <=> ADP + 4-Amino-2-methyl-5-(phosphooxymethyl)pyrimidine (R03471, EC 2.7.1.49). Catalysed by hydroxymethylpyrimidine/phosphomethylpyrimidine kinase: thiD (K5I23_12855).
Step 3: 4-Amino-2-methyl-5-(phosphooxymethyl)pyrimidine <=> 4-Amino-5-hydroxymethyl-2-methylpyrimidine diphosphate. ATP + 4-Amino-2-methyl-5-(phosphooxymethyl)pyrimidine <=> ADP + 4-Amino-5-hydroxymethyl-2-methylpyrimidine diphosphate (R04509, EC 2.7.4.7). Catalysed by hydroxymethylpyrimidine/phosphomethylpyrimidine kinase: thiD.
Step 4: 4-Amino-5-hydroxymethyl-2-methylpyrimidine diphosphate + 4-Methyl-5-(2-phosphooxyethyl)thiazole <=> Thiamin monophosphate. 4-Amino-5-hydroxymethyl-2-methylpyrimidine diphosphate + 4-Methyl-5-(2-phosphooxyethyl)thiazole <=> Diphosphate + Thiamin monophosphate (R03223, EC 2.5.1.3). Catalysed by thiamine-phosphate pyrophosphorylase: thiE (K5I23_12865).

Proline biosynthesis, glutamate => proline (module M00015, complete in this genome)
Step 1: L-Glutamate <=> L-Glutamyl 5-phosphate. ATP + L-Glutamate <=> ADP + L-Glutamyl 5-phosphate (R00239, EC 2.7.2.11). Catalysed by glutamate 5-kinase: proB (K5I23_04950).
